Cell Envelope Biosynthesis in an organism or community that the file does not name
Subsystem of NP_bin_25_pep (JianfengLiu1/Biohydrogen_GEMs_iMeta), a genome-scale metabolic model of an organism or community that the file does not name. It holds 24 reactions and 15 genes.
The model file names no subsystems; reactions are grouped by the subsystem or pathway that their identifiers have in BiGG, VMH, KEGG or MetaCyc, so a group may be only a fragment of its pathway.

- 2 D-Alanine + ATP <-> ADP + D-Alanyl-D-alanine + H+ + Phosphate in the cytosol. D-alanine-D-alanine ligase (reversible) (EC 6.3.2.4), encoded by NP_bin_25_GM000904.
- D-Alanyl-D-alanine + ATP + UDP-N-acetylmuramoyl-L-alanyl-D-gamma-glutamyl-meso-2,6-diaminopimelate -> ADP + H+ + Phosphate + UDP-N-acetylmuramoyl-L-alanyl-D-glutamyl-meso-2,6-diaminopimeloyl-D-alanyl-D-alanine in the cytosol. UDP-N-acetylmuramoyl-L-alanyl-D-glutamyl-meso-2,6-diaminopimeloyl-D-alanyl-D-alanine synthetase (EC 6.3.2.10), encoded by NP_bin_25_GM001252.
- Undecaprenyl phosphate + UDP-N-acetylmuramoyl-L-alanyl-D-glutamyl-meso-2,6-diaminopimeloyl-D-alanyl-D-alanine -> Undecaprenyl-diphospho-N-acetylmuramoyl-L-alanyl-D-glutamyl-meso-2,6-diaminopimeloyl-D-alanyl-D-alanine + UMP in the cytosol. Phospho-N-acetylmuramoyl-pentapeptide-transferase (meso-2,6-diaminopimelate) (EC 2.7.8.13), encoded by NP_bin_25_GM001251.
- UDP-N-acetyl-D-glucosamine + Undecaprenyl-diphospho-N-acetylmuramoyl-L-alanyl-D-glutamyl-meso-2,6-diaminopimeloyl-D-alanyl-D-alanine -> H+ + Undecaprenyl-diphospho-N-acetylmuramoyl-(N-acetylglucosamine)-L-ala-D-glu-meso-2,6-diaminopimeloyl-D-ala-D-ala + UDP in the cytosol. UDP-N-acetylglucosamine-N-acetylmuramyl-(pentapeptide)pyrophosphoryl-undecaprenol N-acetylglucosamine transferase (EC 2.4.1.227), encoded by NP_bin_25_GM001348.
- ATP [cytosol] + CoA [cytosol] + Dodecanoate (n-C12:0) [periplasm] + H+ [periplasm] -> AMP [cytosol] + Dodecanoyl-CoA (n-C12:0CoA) [cytosol] + H+ [cytosol] + Diphosphate [cytosol]. Fatty-acid-CoA ligase (dodecanoate transport via vectoral Co-A coupling), no gene assigned.
- Dodecanoyl-CoA (n-C12:0CoA) + H2O -> CoA + Dodecanoate (n-C12:0) + H+ in the cytosol. Fatty-acid-CoA thioesterase (dodecanoate) (EC 3.1.2.2), no gene assigned.
- Acyl carrier protein + ATP + Dodecanoate (n-C12:0) -> AMP + Dodecanoyl-ACP (n-C12:0ACP) + Diphosphate in the cytosol. Acyl-[acyl-carrier-protein] synthetase  (n-C12:0) (EC 6.2.1.), no gene assigned.
- ATP [cytosol] + CoA [cytosol] + H+ [periplasm] + Hexadecenoate (n-C16:1) [periplasm] -> AMP [cytosol] + H+ [cytosol] + Hexadecenoyl-CoA (n-C16:1CoA) [cytosol] + Diphosphate [cytosol]. Fatty-acid-CoA ligase (hexadecenoate transport via vectoral Co-A coupling), no gene assigned.
- H2O + Hexadecenoyl-CoA (n-C16:1CoA) -> CoA + H+ + Hexadecenoate (n-C16:1) in the cytosol. Fatty-acid-CoA thioesterase (hexadecenoate), no gene assigned.
- Acyl carrier protein + ATP + Hexadecenoate (n-C16:1) -> AMP + Cis-hexadec-9-enoyl-[acyl-carrier protein] (n-C16:1) + Diphosphate in the cytosol. Acyl-[acyl-carrier-protein] synthetase  (n-C16:1), no gene assigned.
- Acetyl-CoA + D-Glucosamine 1-phosphate -> N-Acetyl-D-glucosamine 1-phosphate + CoA + H+ in the cytosol. Glucosamine-1-phosphate N-acetyltransferase (EC 2.3.1.157, 2.3.1.4), encoded by NP_bin_25_GM000637.
- N-Acetyl-D-glucosamine 1-phosphate + H+ + UTP -> Diphosphate + UDP-N-acetyl-D-glucosamine in the cytosol. UDP-N-acetylglucosamine diphosphorylase (EC 2.7.7.23), encoded by NP_bin_25_GM000637.
- Phosphoenolpyruvate + UDP-N-acetyl-D-glucosamine -> Phosphate + UDP-N-acetyl-3-O-(1-carboxyvinyl)-D-glucosamine in the cytosol. UDP-N-acetylglucosamine 1-carboxyvinyltransferase (EC 2.5.1.7), encoded by NP_bin_25_GM000319 or NP_bin_25_GM001249.
- H+ + NADPH + UDP-N-acetyl-3-O-(1-carboxyvinyl)-D-glucosamine -> NADP+ + UDP-N-acetylmuramate in the cytosol. UDP-N-acetylenolpyruvoylglucosamine reductase (EC 1.3.1.98), encoded by NP_bin_25_GM001377.
- L-Alanine + ATP + UDP-N-acetylmuramate -> ADP + H+ + Phosphate + UDP-N-acetylmuramoyl-L-alanine in the cytosol. UDP-N-acetylmuramoyl-L-alanine synthetase (EC 6.3.2.8), encoded by NP_bin_25_GM000263.
- ATP + D-Glutamate + UDP-N-acetylmuramoyl-L-alanine -> ADP + H+ + Phosphate + UDP-N-acetylmuramoyl-L-alanyl-D-glutamate in the cytosol. UDP-N-acetylmuramoyl-L-alanyl-D-glutamate synthetase (EC 6.3.2.9), encoded by NP_bin_25_GM001380.
- Meso-2,6-Diaminoheptanedioate + ATP + UDP-N-acetylmuramoyl-L-alanyl-D-glutamate -> ADP + H+ + Phosphate + UDP-N-acetylmuramoyl-L-alanyl-D-gamma-glutamyl-meso-2,6-diaminopimelate in the cytosol. UDP-N-acetylmuramoyl-L-alanyl-D-glutamyl-meso-2,6-diaminopimelate synthetase (EC 6.3.2.13), encoded by NP_bin_25_GM001253.
- GDP-D-mannose + H2O -> GDP + H+ + D-Mannose in the cytosol. GDP-mannose mannosyl hydrolase, no gene assigned.
- D-Fructose 6-phosphate + L-Glutamine -> D-Glucosamine 6-phosphate + L-Glutamate in the cytosol. Glutamine-fructose-6-phosphate transaminase (EC 2.6.1.16), encoded by NP_bin_25_GM000390.
- D-Glucosamine 1-phosphate <-> D-Glucosamine 6-phosphate in the cytosol. Phosphoglucosamine mutase (EC 5.4.2.10), encoded by NP_bin_25_GM001133.
- D-Glutamate <-> L-Glutamate in the cytosol. Glutamate racemase (EC 5.1.1.3), encoded by NP_bin_25_GM001379.
- H2O + Undecaprenyl diphosphate -> H+ + Phosphate + Undecaprenyl phosphate in the cytosol. Undecaprenyl-diphosphatase, encoded by NP_bin_25_GM000873.
- H2O + Undecaprenyl diphosphate -> H+ + Phosphate + Undecaprenyl phosphate in the extracellular space. Undecaprenyl-diphosphatase (periplasm), encoded by NP_bin_25_GM000873.
Boundary reactions, extracellular space, leaves the system: Undecaprenyl phosphate.